Pentose phosphate pathway in Escherichia coli O157 (genome 1045010.61)
Subsystem of BiGGr 1045010_61, a genome-scale metabolic model of Escherichia coli O157 (genome 1045010.61). It holds 12 reactions and 13 genes.
The model file names no subsystems; reactions are grouped by the subsystem or pathway that their identifiers have in BiGG, VMH, KEGG or MetaCyc, so a group may be only a fragment of its pathway.

- D-glucopyranose 6-phosphate(2-) + NADP(3-) <-> 6-O-phosphonato-D-glucono-1,5-lactone(2-) + hydron + NADPH(4-) in the cytosol. glucose 6-phosphate dehydrogenase (EC 1.1.1.363, 1.1.1.49), encoded by LCJNCHEO_04225.
- 6-O-phosphonato-D-glucono-1,5-lactone(2-) + H2O -> 6-phosphonatooxy-D-gluconate + hydron in the cytosol. 6-phosphogluconolactonase (EC 3.1.1.31), encoded by LCJNCHEO_00569.
- 6-phosphonatooxy-D-gluconate -> 2-dehydro-3-deoxy-6-phosphonato-D-gluconate(3-) + H2O in the cytosol. 6-phosphogluconate dehydratase (EC 4.2.1.12), encoded by LCJNCHEO_04226.
- 2-dehydro-3-deoxy-6-phosphonato-D-gluconate(3-) -> glyceraldehyde 3-phosphate(2-) + pyruvate in the cytosol. 2-dehydro-3-deoxy-phosphogluconate aldolase (EC 4.1.2.14, 4.1.2.55), encoded by LCJNCHEO_04227.
- glyceraldehyde 3-phosphate(2-) + sedoheptulose 7-phosphate(2-) <-> D-erythrose 4-phosphate(2-) + beta-D-fructofuranose 6-phosphate(2-) in the cytosol. transaldolase (EC 2.2.1.2), encoded by LCJNCHEO_01368 or LCJNCHEO_03443.
- sedoheptulose 1,7-bisphosphate(4-) <-> glycerone phosphate(2-) + D-erythrose 4-phosphate(2-) in the cytosol. Sedoheptulose 1,7-bisphosphate D-glyceraldehyde-3-phosphate-lyase (EC 4.1.2, 4.1.2.13), encoded by LCJNCHEO_02948.
- D-erythrose 4-phosphate(2-) + D-xylulose 5-phosphate(2-) <-> beta-D-fructofuranose 6-phosphate(2-) + glyceraldehyde 3-phosphate(2-) in the cytosol. transketolase (EC 2.2.1.1), encoded by LCJNCHEO_02934 or LCJNCHEO_03442.
- D-ribofuranose 5-phosphate(2-) + D-xylulose 5-phosphate(2-) <-> glyceraldehyde 3-phosphate(2-) + sedoheptulose 7-phosphate(2-) in the cytosol. transketolase (EC 2.2.1.1), encoded by LCJNCHEO_02934 or LCJNCHEO_03442.
- ATP(4-) + sedoheptulose 7-phosphate(2-) -> ADP(3-) + hydron + sedoheptulose 1,7-bisphosphate(4-) in the cytosol. phosphofructokinase (s7p) (EC 2.7.1, 2.7.1.11), encoded by LCJNCHEO_01870.
- 6-phosphonatooxy-D-gluconate + NADP(3-) -> CO2 + NADPH(4-) + D-ribulose 5-phosphate(2-) in the cytosol. phosphogluconate dehydrogenase (EC 1.1.1.351, 1.1.1.44), encoded by LCJNCHEO_03958.
- D-ribulose 5-phosphate(2-) <-> D-xylulose 5-phosphate(2-) in the cytosol. ribulose 5-phosphate 3-epimerase (EC 5.1.3.1), encoded by LCJNCHEO_02508.
- D-ribofuranose 5-phosphate(2-) <-> D-ribulose 5-phosphate(2-) in the cytosol. ribose-5-phosphate isomerase (EC 5.3.1.6), encoded by LCJNCHEO_02959.